Glycine, serine, alanine, and threonine metabolism in Enterobacteriaceae bacterium 9_2_54FAA
Subsystem of AGORA 1.03 Enterobacteriaceae bacterium 9_2_54FAA, a genome-scale metabolic model of Enterobacteriaceae bacterium 9_2_54FAA. It holds 22 reactions and 29 genes.

1. aspartate kinase, irreversible (ASPKi)
   L-aspartate(1-) + ATP → 4-Phospho-L-aspartate + ADP  (cytosol)
   Genes: 469613.3.peg.1755 or 469613.3.peg.2727 or 469613.3.peg.2831 or 469613.3.peg.3893

2. aspartate-semialdehyde dehydrogenase (ASAD), EC 1.2.1.11
   L-Aspartate 4-semialdehyde + NADP+ + phosphate ⇌ 4-Phospho-L-aspartate + H+ + NADPH  (cytosol)
   Genes: 469613.3.peg.1016 or 469613.3.peg.3772

3. glycerate dehydrogenase (GLYD)
   H+ + 3-hydroxypyruvate + NADH ⇌ D-glycerate + NAD+  (cytosol)
   Genes: 469613.3.peg.1872

4. Glycerate dehydrogenase (NADP) (GLYDy)
   H+ + 3-hydroxypyruvate + NADPH ⇌ D-glycerate + NADP+  (cytosol)
   Genes: 469613.3.peg.1872

5. homoserine dehydrogenase (NADH) (HSDx)
   L-homoserine + NAD+ ⇌ L-Aspartate 4-semialdehyde + H+ + NADH  (cytosol)
   Genes: 469613.3.peg.1755 or 469613.3.peg.3893

6. homoserine dehydrogenase (NADPH) (HSDy), EC 1.1.1.3
   L-homoserine + NADP+ ⇌ L-Aspartate 4-semialdehyde + H+ + NADPH  (cytosol)
   Genes: 469613.3.peg.1755 or 469613.3.peg.3893

7. homoserine kinase (HSK), EC 2.7.1.39
   ATP + L-homoserine → ADP + H+ + O-phosphonato-L-homoserine(2-)  (cytosol)
   Genes: 469613.3.peg.1754 or 469613.3.peg.1856

8. Threonine Synthase (THRS), EC 4.2.3.1
   H2O + O-phosphonato-L-homoserine(2-) → phosphate + L-threonine  (cytosol)
   Genes: 469613.3.peg.1753

9. Threonine aldolase (THRAi)
   L-threonine → acetaldehyde + Glycine  (cytosol)
   Genes: 469613.3.peg.646

10. glycine-cleavage complex (GCCa), EC 1.4.4.2
   Glycine + H+ + Lipoylprotein → S-Aminomethyldihydrolipoylprotein + CO2  (cytosol)
   Genes: 469613.3.peg.3151

11. glycine cleavage complex (GCCb), EC 2.1.2.10
   S-Aminomethyldihydrolipoylprotein + 5,6,7,8-Tetrahydrofolate → Dihydrolipolprotein + 5,10-Methylenetetrahydrofolate + Ammonium  (cytosol)
   Genes: 469613.3.peg.3149 and 469613.3.peg.3150

12. glycine-cleavage complex (GCCc), EC 1.8.1.4
   Dihydrolipolprotein + NAD+ → H+ + Lipoylprotein + NADH  (cytosol)
   Genes: (469613.3.peg.3150 and 469613.3.peg.3151) or 469613.3.peg.4124

13. Glycine Hydroxymethyltransferase, Reversible (GHMT2r), EC 2.1.2.1
   L-serine + 5,6,7,8-Tetrahydrofolate ⇌ Glycine + H2O + 5,10-Methylenetetrahydrofolate  (cytosol)
   Genes: 469613.3.peg.48

14. glycine C-acetyltransferase (GLYAT), EC 2.3.1.29, 2.3.1.37
   Acetyl-CoA + Glycine ⇌ L-2-amino-3-oxobutanoic acid + CoA  (cytosol)
   Genes: 469613.3.peg.2820 or 469613.3.peg.4078

15. L-2-amino-3-oxobutanoate decarboxylation (spontaneous) (AOBUTDs), EC 1.1.1.381
   L-2-amino-3-oxobutanoic acid + H+ → ammonioacetone + CO2  (cytosol)

16. Aminoacetone:Oxygen Oxidoreductase (Deaminating) (Flavin-Containing) (AACTOOR), EC 1.4.3.21, 1.4.3.4, 1.4.3.6
   ammonioacetone + H2O + O2 → Hydrogen peroxide + methylglyoxal + Ammonium  (cytosol)
   Genes: 469613.3.peg.3438

17. L-threonine dehydrogenase (THRD), EC 1.1.1.103
   NAD+ + L-threonine → L-2-amino-3-oxobutanoic acid + H+ + NADH  (cytosol)
   Genes: 469613.3.peg.4079

18. L-Threonine Deaminase (THRD_L), EC 4.3.1.19
   L-threonine → 2-Oxobutanoate + Ammonium  (cytosol)
   Genes: 469613.3.peg.3848 or 469613.3.peg.4142 or 469613.3.peg.4147

19. 3-Phospho-D-glycerateNAD+ 2-oxidoreductase (PGCDr)
   3-Phospho-D-glycerate + NAD+ ⇌ 3-phosphonatooxypyruvate(3-) + H+ + NADH  (cytosol)
   Genes: 469613.3.peg.3142 or 469613.3.peg.3873

20. Phosphoserine Transaminase (PSERT), EC 2.6.1.52
   3-phosphonatooxypyruvate(3-) + L-glutamate(1-) → 2-Oxoglutarate + O-Phospho-L-serine  (cytosol)
   Genes: 469613.3.peg.683

21. Phosphoserine Phosphatase (L-Serine) (PSP_L), EC 3.1.3.3
   H2O + O-Phospho-L-serine → phosphate + L-serine  (cytosol)
   Genes: 469613.3.peg.1527 or 469613.3.peg.3338

22. d_Serine deaminase (SERD_D), EC 4.3.1.18
   D-serine → Ammonium + pyruvate  (cytosol)
   Genes: 469613.3.peg.3934

Genes: 469613.3.peg.3438, 469613.3.peg.1016, 469613.3.peg.3772, 469613.3.peg.1755, 469613.3.peg.2727, 469613.3.peg.2831, 469613.3.peg.3893, 469613.3.peg.3151, 469613.3.peg.3149, 469613.3.peg.3150, 469613.3.peg.4124, 469613.3.peg.48, 469613.3.peg.2820, 469613.3.peg.4078, 469613.3.peg.1872, 469613.3.peg.1754, 469613.3.peg.1856, 469613.3.peg.3142, 469613.3.peg.3873, 469613.3.peg.683, 469613.3.peg.1527, 469613.3.peg.3338, 469613.3.peg.3934, 469613.3.peg.646, 469613.3.peg.4079, 469613.3.peg.3848, 469613.3.peg.4142, 469613.3.peg.4147, 469613.3.peg.1753